Desulfovibrio_3 (cgj-tang/MAMBO_MCMC_run): Arginine and proline metabolism
Organism: Nitratidesulfovibrio vulgaris RCH1
25 reactions and 22 genes.
The model file names no subsystems; reactions are grouped by the subsystem or pathway that their identifiers have in BiGG, VMH, KEGG or MetaCyc, so a group may be only a fragment of its pathway.

- H2O + H+ + Creatinine ⇌ NH3 + N-Methylhydantoin in the cytosol_0. Creatinine iminohydrolase (EC 3.5.4.1, 3.5.4.21), encoded by fig|573059.4.peg.1187.
- NH3 + 2,5-Dioxopentanoate → H2O + H+ + 1-Pyrroline-4-hydroxy-2-carboxylate in the cytosol_0. 1-Pyrroline-4-hydroxy-2-carboxylate aminohydrolase (decyclizing) (EC 3.5.4.22), encoded by fig|573059.4.peg.1189.
- H2O + NADP + gamma-glutamyl-gamma-butyraldehyde → NADPH + 2 H+ + gamma-Glutamyl-GABA in the cytosol_0. gamma-glutamyl-gamma aminobutyric acid dehydrogenase (EC 1.2.1.-), encoded by fig|573059.4.peg.2983.
- FAD + L-Proline ⇌ FADH2 + 1-Pyrroline-5-carboxylate in the cytosol_0. Proline dehydrogenase (EC 1.5.99.8), encoded by fig|573059.4.peg.3255.
- NADP + L-Proline ⇌ NADPH + 2 H+ + 1-Pyrroline-5-carboxylate in the cytosol_0. L-Proline:NADP+ 5-oxidoreductase (EC 1.5.1.2), encoded by fig|573059.4.peg.2270.
- NAD + L-Proline ⇌ NADH + 2 H+ + 1-Pyrroline-5-carboxylate in the cytosol_0. L-Proline:NAD+ 5-oxidoreductase (EC 1.5.1.2), encoded by fig|573059.4.peg.2270.
- 2-Oxoglutarate + N-Acetylornithine ⇌ L-Glutamate + 2-Acetamido-5-oxopentanoate in the cytosol_0. N2-Acetyl-L-ornithine:2-oxoglutarate aminotransferase (EC 2.6.1.11), encoded by fig|573059.4.peg.2285.
- ATP + L-Glutamate ⇌ ADP + L-Glutamyl 5-phosphate in the cytosol_0. ATP:L-glutamate 5-phosphotransferase (EC 2.7.2.11), encoded by fig|573059.4.peg.928.
- NADPH + H+ + L-Glutamyl 5-phosphate → NADP + Phosphate + L-Glutamate5-semialdehyde in the cytosol_0. L glutamate 5 semialdehyde NADP 5 oxidoreductase phosphorylating (EC 1.2.1.41), encoded by fig|573059.4.peg.1451.
- L-Glutamate5-semialdehyde → H2O + H+ + 1-Pyrroline-5-carboxylate in the cytosol_0. L-glutamate 5-semialdehyde dehydratase (spontaneous), encoded by unknown gene.
- H2O + NAD + L-Glutamate5-semialdehyde → NADH + L-Glutamate + 2 H+ in the cytosol_0. L-Glutamate 5-semialdehyde:NAD+ oxidoreductase (EC 1.2.1.88, 1.5.1.12), encoded by fig|573059.4.peg.3255.
- Acetyl-CoA + L-Glutamate → CoA + H+ + N-Acetyl-L-glutamate in the cytosol_0. Acetyl-CoA:L-glutamate N-acetyltransferase (EC 2.3.1.1), encoded by fig|573059.4.peg.817.
- L-Glutamate + N-Acetylornithine ⇌ Ornithine + N-Acetyl-L-glutamate in the cytosol_0. N2-Acetyl-L-ornithine:L-glutamate N-acetyltransferase (EC 2.3.1.35), encoded by fig|573059.4.peg.817.
- Ornithine + H+ → CO2 + Putrescine in the cytosol_0. L ornithine carboxy lyase putrescine forming (EC 4.1.1.17), encoded by (fig|573059.4.peg.3349) or (fig|573059.4.peg.2502) or (fig|573059.4.peg.1748).
- H2O + N-Acetylornithine ⇌ Acetate + Ornithine in the cytosol_0. N2-Acetyl-L-ornithine amidohydrolase (EC 3.5.1.14, 3.5.1.16), encoded by (fig|573059.4.peg.2512) or (fig|573059.4.peg.1577).
- L-Arginine + GABA ⇌ Ornithine + 4-Guanidinobutanoate in the cytosol_0. L Arginine 4 aminobutanoate amidinotransferase (EC 2.1.4.1), encoded by (fig|573059.4.peg.2656) or (fig|573059.4.peg.1736).
- Ornithine + Carbamoylphosphate → Phosphate + H+ + Citrulline in the cytosol_0. Carbamoyl-phosphate:L-ornithine carbamoyltransferase (EC 2.1.3.3), encoded by fig|573059.4.peg.1092.
- ATP + N-Acetyl-L-glutamate ⇌ ADP + n-acetylglutamyl-phosphate in the cytosol_0. ATP:N-acetyl-L-glutamate 5-phosphotransferase (EC 2.7.2.8), encoded by (fig|573059.4.peg.1921) or (fig|573059.4.peg.1921).
- NADPH + H+ + n-acetylglutamyl-phosphate → NADP + Phosphate + 2-Acetamido-5-oxopentanoate in the cytosol_0. N acetyl L glutamate 5 semialdehyde NADP 5 oxidoreductase phosphrylating (EC 1.2.1.38), encoded by fig|573059.4.peg.498.
- L-Arginine + H+ → CO2 + Agmatine in the cytosol_0. L arginine carboxy lyase agmatine forming (EC 4.1.1.19), encoded by fig|573059.4.peg.413.
- H2O + Agmatine → Urea + Putrescine in the cytosol_0. Agmatine amidinohydrolase (EC 3.5.3.11), encoded by fig|573059.4.peg.419.
- Carbamoylphosphate + N-Acetylornithine → Phosphate + H+ + N-Acetyl-L-citrulline in the cytosol_0. carbamoyl-phosphate:N2-acetyl-L-ornithine carbamoyltransferase (EC 2.1.3.9), encoded by fig|573059.4.peg.2464.
- FAD + trans-4-Hydroxy-L-proline ⇌ FADH2 + 3-Hydroxy-L-1-pyrroline-5-carboxylate in the cytosol_0. trans 4 Hydroxy L proline acceptor oxidoreductase (EC 1.5.-.-), encoded by fig|573059.4.peg.3255.
- H2O + NAD + 4-Aminobutanal → NADH + 2 H+ + GABA in the cytosol_0. 4-aminobutanal:NAD+ 1-oxidoreductase (EC 1.2.1.-, 1.2.1.19, 1.2.1.3), encoded by fig|573059.4.peg.2983.
- H2O + NAD + gamma-glutamyl-gamma-butyraldehyde → NADH + 2 H+ + gamma-Glutamyl-GABA in the cytosol_0. rxn05126 (EC 1.2.1.-), encoded by fig|573059.4.peg.2983.

Genes: fig|573059.4.peg.928, fig|573059.4.peg.817, fig|573059.4.peg.1187, fig|573059.4.peg.3349, fig|573059.4.peg.2502, fig|573059.4.peg.1748, fig|573059.4.peg.1189, fig|573059.4.peg.2983, fig|573059.4.peg.3255, fig|573059.4.peg.2285, fig|573059.4.peg.413, fig|573059.4.peg.1921, fig|573059.4.peg.2270, fig|573059.4.peg.2464, fig|573059.4.peg.2512, fig|573059.4.peg.1577, fig|573059.4.peg.419, fig|573059.4.peg.2656, fig|573059.4.peg.1736, fig|573059.4.peg.1451, fig|573059.4.peg.498, fig|573059.4.peg.1092